Carbohydrates and related molecules in an organism or community that the file does not name
Subsystem of GCF_019131515.1 (pascalaldo/bigg_models_data), a genome-scale metabolic model of an organism or community that the file does not name. It holds 8 reactions and 6 genes.
The model file names no subsystems; reactions are grouped by the subsystem or pathway that their identifiers have in BiGG, VMH, KEGG or MetaCyc, so a group may be only a fragment of its pathway.

1. Beta glucosidase  cellobiose, EC 3.2.1.21, 3.2.1.74
   Cellobiose + H2O → 2 D-Glucose  (extracellular space)
   Genes: CLOINNGCF_019131515_03970 or CLOINNGCF_019131515_13130

2. Beta glucosidase  methyl alpha D glucoside, EC 3.2.1.21
   H2O + Alpha Methyl D glucoside → D-Glucose + Methanol  (extracellular space)
   Genes: CLOINNGCF_019131515_13130

3. Beta glucosidase, EC 3.2.1.21
   H2O + Beta Methylglucoside → D-Glucose + Methanol  (extracellular space)
   Genes: CLOINNGCF_019131515_13130

4. Glyoxalate carboligase, EC 4.1.1.47
   2 Glyoxylate + H+ → 2 Hydroxy 3 oxopropanoate + CO2  (cytosol)

5. 2 hydroxy 3 oxopropionate reductase  NAD, EC 1.1.1.60
   (R)-Glycerate + NAD+ ⇌ 2 Hydroxy 3 oxopropanoate + H+ + NADH  (cytosol)
   Genes: CLOINNGCF_019131515_00350

6. Inositol catabolic reactions  lumped
   2-Inosose + ATP → ADP + Dihydroxyacetone phosphate + 2 H+ + Malonate semialdehyde  (cytosol)
   Genes: CLOINNGCF_019131515_13225

7. B phosphoglucomutase, EC 5.4.2.6
   Beta D glucose 6 phosphate ⇌ Beta D Glucose 1 phosphate  (cytosol)
   Genes: CLOINNGCF_019131515_13095

8. Salicin 6 phosphate glucohydrolase, EC 3.2.1.86
   H2O + Salicin 6-phosphate → 2 Hydroxymethyl phenol + D-Glucose 6-phosphate  (cytosol)
   Genes: CLOINNGCF_019131515_13130 or CLOINNGCF_019131515_14000 or (CLOINNGCF_019131515_13130 and CLOINNGCF_019131515_14000)